A KEGG organism pathway
Organism: Burkholderia thailandensis 2002721723 (Prokaryotes > Bacteria > Betaproteobacteria > Burkholderia)
The steps and any description are KEGG's general ones. This genome's genes are matched to them by orthology.

## Reaction sequence 1
1. Acetyl-CoA <=> Acetyl phosphate. Acetyl-CoA + Orthophosphate <=> CoA + Acetyl phosphate (R00230, EC 2.3.1.8). Catalysed by phosphate acetyltransferase: BTQ_3710.
2. Acetyl phosphate <=> Acetate. ATP + Acetate <=> ADP + Acetyl phosphate (R00315, EC 2.7.2.1). Catalysed by acetate kinase: ackA (BTQ_3709).

## Further reactions
* Taurine => 5-L-Glutamyl-taurine. (5-L-Glutamyl)-peptide + Taurine <=> Peptide + 5-L-Glutamyl-taurine (R01687, EC 2.3.2.2). Catalysed by gamma-glutamyltranspeptidase / glutathione hydrolase: BTQ_624, ggt (BTQ_4419), BTQ_411.
* Taurine => Aminoacetaldehyde + Sulfite. Taurine + 2-Oxoglutarate + Oxygen <=> Sulfite + Aminoacetaldehyde + Succinate + CO2 (R05320, EC 1.14.11.17). Catalysed by taurine dioxygenase: tauD (BTQ_4085).
* L-Alanine <=> Pyruvate. L-Alanine + NAD+ + H2O <=> Pyruvate + Ammonia + NADH + H+ (R00396, EC 1.4.1.1). Catalysed by alanine dehydrogenase: ald (BTQ_4209).

This pathway is Taurine and hypotaurine metabolism - Burkholderia thailandensis 2002721723.
KEGG pathway btq00430
Class: Metabolism > Metabolism of other amino acids

## Modules complete in this genome
* Phosphate acetyltransferase-acetate kinase pathway, acetyl-CoA => acetate (M00579)
